Ubiquinone and other terpenoid-quinone biosynthesis in Halanaerobium praevalens DSM 2228
Subsystem of KBase model GCF_000165465.1, a genome-scale metabolic model of Halanaerobium praevalens DSM 2228. It holds 11 reactions and 6 genes.
The model file names no subsystems; reactions are grouped by the subsystem or pathway that their identifiers have in BiGG, VMH, KEGG or MetaCyc, so a group may be only a fragment of its pathway.

1. L-Tyrosine:2-oxoglutarate aminotransferase (rxn00527_c0), EC 2.6.1.1, 2.6.1.5, 2.6.1.57
   2-Oxoglutarate + L-Tyrosine <-> L-Glutamate + p-hydroxyphenylpyruvate  (cytosol)
   Genes: (HPRAE_RS04600 and HPRAE_RS05050 and HPRAE_RS07685 and HPRAE_RS02150 and HPRAE_RS00785) or HPRAE_RS10235
   KEGG R00734

2. all-trans-octaprenyl-diphosphate:4-hydroxybenzoate 3-octaprenyltransferase (rxn03893_c0), EC 2.5.1.-, 2.5.1.39
   4-Hydroxybenzoate + Farnesylfarnesylgeraniol -> PPi + H+ + 3-Octaprenyl-4-hydroxybenzoate  (cytosol)
   KEGG R05615

3. 3-octaprenyl-4-hydroxybenzoate carboxy-lyase (rxn03393_c0), EC 4.1.1.-
   H+ + 3-Octaprenyl-4-hydroxybenzoate -> CO2 + 2-Octaprenylphenol  (cytosol)
   KEGG R04986

4. (1R,6R)-6-hydroxy-2-succinylcyclohexa-2,4-diene-1-carboxylate hydrolyase (2-succinylbenzoate-forming) (rxn02832_c0), EC 4.2.1.113
   SHCHC -> H2O + Succinylbenzoate  (cytosol)
   KEGG R04031

5. O-Succinylbenzoate:CoA ligase (AMP-forming) (rxn02831_c0), EC 6.2.1.26
   ATP + CoA + Succinylbenzoate -> PPi + AMP + H+ + Succinylbenzoyl-CoA  (cytosol)
   KEGG R04030

6. O-Succinylbenzoyl-CoA 1,4-dihydroxy-2-naphthoate-lyase (rxn02898_c0), EC 4.1.3.36
   Succinylbenzoyl-CoA -> CoA + 1-4-Dihydroxy-2-naphthoate  (cytosol)
   KEGG R04150

7. S-adenosyl-L-methionine:3-(all-trans-octaprenyl)benzene-1,2-diol 2-O-methyltransferase (rxn03395_c0), EC 2.1.1.222
   S-Adenosyl-L-methionine + 2-Octaprenyl-6-hydroxyphenol -> S-Adenosyl-homocysteine + H+ + 2-Octaprenyl-6-methoxyphenol  (cytosol)
   KEGG R04988

8. Chorismate hydroxymutase (rxn01258_c0), EC 5.4.4.2, 5.4.99.6
   Chorismate -> Isochorismate  (cytosol)
   KEGG R01717

9. rxn03397_c0, EC 2.1.1.201
   S-Adenosyl-L-methionine + 2-Octaprenyl-6-methoxy-1,4-benzoquinone -> S-Adenosyl-homocysteine + H+ + 2-Octaprenyl-3-methyl-6-methoxy-1,4-benzoquinone  (cytosol)
   KEGG R04990

10. 2-Octaprenyl-3-methyl-6-methoxy-1,4-benzoquinone ,NADPH2:oxygen oxidoreductase (rxn04139_c0), EC 1.14.13.-
   NADPH + O2 + H+ + 2-Octaprenyl-3-methyl-6-methoxy-1,4-benzoquinone -> H2O + NADP + 2-Octaprenyl-3-methyl-5-hydroxy-6-methoxy-1,4-benzoquinone  (cytosol)
   KEGG R06146

11. 3-demethylubiquinone-9 3-o-methyltransferase (rxn11946_c0), EC 2.1.1.64
   S-Adenosyl-L-methionine + 2-Octaprenyl-3-methyl-5-hydroxy-6-methoxy-1,4-benzoquinone -> S-Adenosyl-homocysteine + H+ + Ubiquinone-8  (cytosol)
   KEGG R05614

Genes: HPRAE_RS04600, HPRAE_RS05050, HPRAE_RS07685, HPRAE_RS02150, HPRAE_RS00785, HPRAE_RS10235